Nitrogen metabolism in Lactobacillus fermentum IFO 3956
Subsystem of EMBL GEMs Lactobacillus fermentum IFO 3956, a genome-scale metabolic model of Lactobacillus fermentum IFO 3956. It holds 5 reactions and 4 genes.
The model file names no subsystems; reactions are grouped by the subsystem or pathway that their identifiers have in BiGG, VMH, KEGG or MetaCyc, so a group may be only a fragment of its pathway.

reaction | equation | compartment | EC | gene rule | PMID
ALLTN: Allantoinase | Allantoin + H2O => Allantoate + H+ | cytosol | 3.5.2.5 | WP_080503613.1 | -
CBMKr: Carbamate kinase | ATP + CO2 + Ammonium <=> ADP + Carbamoyl phosphate + 2 H+ | cytosol | 2.7.2.2 | arcC [WP_003684249_1] | -
NODOx: Nitric oxide dioxygenase | Nicotinamide adenine dinucleotide - reduced + 2 Nitric oxide + 2 O2 => H+ + Nicotinamide adenine dinucleotide + 2 Nitrate | cytosol | 1.14.12.17 | - | -
NORZpp: Nitric Oxide reductase (cytochrome b) periplasmic | Menaquinol 8 [cytosol] + 2 Nitric oxide [periplasm] => Menaquinone 8 [cytosol] + H2O [periplasm] + Nitrous oxide [periplasm] | several | - | WP_012391684.1 | -
UGLYCH: Ureidoglycolate hydrolase | 2 H+ + H2O + (-)-Ureidoglycolate => CO2 + Glyoxylate + 2 Ammonium | cytosol | 3.5.3.19 | WP_021815578.1 | -